One subsystem of 2702.99 (emmamglass/bacterialvaginosis_interactions), a genome-scale metabolic model of Gardnerella vaginalis: 5 reactions and 5 genes.
The model file names no subsystems; reactions are grouped by the subsystem or pathway that their identifiers have in BiGG, VMH, KEGG or MetaCyc, so a group may be only a fragment of its pathway.
Identifiers like gvg:HMPREF0421_20841 are KEGG genes, often of other species, which seem to stand in for this genome's matching genes.

- 3,4-Dihydroxymandelaldehyde + NADH + H+ <-> 3,4-Dihydroxyphenylethyleneglycol + NAD in the cytosol. 3,4-Dihydroxyphenylglycolaldehyde Reductase (EC 1.1.1.1), encoded by gvg:HMPREF0421_20841 or gvh:HMPREF9231_0240.
- p-hydroxyphenylpyruvate -> 4-Hydroxy-enol-phenylpyruvate in the cytosol. 3-(4-Hydroxyphenyl)pyruvate keto-enol-isomerase (EC 5.3.2.1), encoded by nos:Nos7107_4337.
- O2 + L-Dopa -> 4-(L-Alanin-3-yl)-2-hydroxy-cis,cis-muconate 6-semialdehyde + H+ in the cytosol. 3,4-Dihydroxy-L-Phenylalanine:Oxygen 4,5-Oxidoreductase (Recyclizing) (EC 1.13.11.-, 1.13.11.29), encoded by mtv:RVBD_0781.
- 5-Carboxy-2-oxohept-3-enedioate + H+ -> 2-Hydroxyhepta-2,4-dienedioate + CO2 in the cytosol. 5-Oxopent-3-ene-1,2,5-tricarboxylate carboxy-lyase (EC 4.1.1.68), encoded by aad:TC41_0457.
- 2-Oxohept-3-enedioate <-> 2-Hydroxyhepta-2,4-dienedioate in the cytosol. rxn02885 (EC 5.3.2.M1, 5.3.3.-), encoded by aad:TC41_0457.

Genes: gvg:HMPREF0421_20841, gvh:HMPREF9231_0240, nos:Nos7107_4337, mtv:RVBD_0781, aad:TC41_0457

Subsystem: Tyrosine metabolism